One subsystem of Aliivibrio_sp_A21_bc65_testmultiplegenomes (TheMEMOLab/SalmonMicrobialGenomeAtlas_SMGA), a genome-scale metabolic model of an organism or community that the file does not name: 28 reactions and 33 genes.
The model file names no subsystems; reactions are grouped by the subsystem or pathway that their identifiers have in BiGG, VMH, KEGG or MetaCyc, so a group may be only a fragment of its pathway.

reaction | equation | compartment | EC | gene rule | PMID
ATP L aspartate 4 phosphotransferase | ATP + L-Aspartate <-> ADP + 4-Phospho-L-aspartate | cytosol | 2.7.2.4 | Aliivibrio_sp._A21_bc65__testmultiplegenomes.RAST.CDS.3839 or (Aliivibrio_sp._A21_bc65__testmultiplegenomes.RAST.CDS.2696 or Aliivibrio_sp._A21_bc65__testmultiplegenomes.RAST.CDS.1633 or Aliivibrio_sp._A21_bc65__testmultiplegenomes.RAST.CDS.2543 or Aliivibrio_sp._A21_bc65__testmultiplegenomes.RAST.CDS.1855) | -
L Aspartate 4 semialdehyde NADP plus oxidoreductase phosphorylating | H+ + NADPH + 4-Phospho-L-aspartate -> Phosphate + NADP+ + L-Aspartate 4-semialdehyde | cytosol | 1.2.1.11 | Aliivibrio_sp._A21_bc65__testmultiplegenomes.RAST.CDS.402 or Aliivibrio_sp._A21_bc65__testmultiplegenomes.RAST.CDS.303 | -
L Homoserine NAD plus oxidoreductase | NAD+ + L-Homoserine <-> H+ + NADH + L-Aspartate 4-semialdehyde | cytosol | 1.1.1.3 | Aliivibrio_sp._A21_bc65__testmultiplegenomes.RAST.CDS.2696 or Aliivibrio_sp._A21_bc65__testmultiplegenomes.RAST.CDS.2543 | -
L homoserine NADP plus oxidoreductase | NADP+ + L-Homoserine <-> H+ + NADPH + L-Aspartate 4-semialdehyde | cytosol | 1.1.1.3 | Aliivibrio_sp._A21_bc65__testmultiplegenomes.RAST.CDS.2543 or Aliivibrio_sp._A21_bc65__testmultiplegenomes.RAST.CDS.2696 | -
O phospho L serine phosphohydrolase | H2O + O-Phospho-L-serine -> Phosphate + L-Serine | cytosol | 3.1.3.3 | Aliivibrio_sp._A21_bc65__testmultiplegenomes.RAST.CDS.1646 | -
L serine ammonia lyase | L-Serine -> Pyruvate + Ammonium | cytosol | 4.2.1.13, 4.3.1.17, 4.3.1.19 | ((Aliivibrio_sp._A21_bc65__testmultiplegenomes.RAST.CDS.3974 or Aliivibrio_sp._A21_bc65__testmultiplegenomes.RAST.CDS.968) and (Aliivibrio_sp._A21_bc65__testmultiplegenomes.RAST.CDS.3974 or Aliivibrio_sp._A21_bc65__testmultiplegenomes.RAST.CDS.968)) or Aliivibrio_sp._A21_bc65__testmultiplegenomes.RAST.CDS.2266 | -
L Serine pyruvate aminotransferase | Pyruvate + L-Serine <-> L-Alanine + Hydroxypyruvate | cytosol | 2.6.1.51 | Aliivibrio_sp._A21_bc65__testmultiplegenomes.RAST.CDS.1854 | -
D Glycerate NAD plus 2 oxidoreductase | NAD+ + glyc_R <-> H+ + NADH + Hydroxypyruvate | cytosol | 1.1.1.26, 1.1.1.29, 1.1.1.81 | Aliivibrio_sp._A21_bc65__testmultiplegenomes.RAST.CDS.2418 | -
5 10 Methylenetetrahydrofolate glycine hydroxymethyltransferase | H2O + Glycine + 5,10-Methylenetetrahydrofolate <-> L-Serine + 5,6,7,8-Tetrahydrofolate | cytosol | 2.1.2.1 | Aliivibrio_sp._A21_bc65__testmultiplegenomes.RAST.CDS.1460 | -
L serine hydro lyase adding 1 C indol 3 ylglycerol 3 phosphate L tryptophan and glyceraldehyde 3 phosphate forming | L-Serine + C'-(3-Indolyl)-glycerol 3-phosphate -> H2O + L-Tryptophan + Glyceraldehyde 3-phosphate | cytosol | 4.2.1.20 | Aliivibrio_sp._A21_bc65__testmultiplegenomes.RAST.CDS.1115 and Aliivibrio_sp._A21_bc65__testmultiplegenomes.RAST.CDS.1116 | -
S aminomethyldihydrolipoylprotein 6S tetrahydrofolate aminomethyltransferase ammonia forming | 5,6,7,8-Tetrahydrofolate + S Aminomethyldihydrolipoylprotein -> Ammonium + 5,10-Methylenetetrahydrofolate + Dihydrolipolprotein | cytosol | 2.1.2.10 | Aliivibrio_sp._A21_bc65__testmultiplegenomes.RAST.CDS.3344 and Aliivibrio_sp._A21_bc65__testmultiplegenomes.RAST.CDS.3347 | -
dihydrolipoylprotein NAD plus oxidoreductase | NAD+ + Dihydrolipolprotein <-> H+ + NADH + Lipoylprotein | cytosol | 1.8.1.4 | Aliivibrio_sp._A21_bc65__testmultiplegenomes.RAST.CDS.2507 | -
glycine lipoylprotein oxidoreductase decarboxylating and acceptor aminomethylating | H+ + Glycine + Lipoylprotein -> CO2 + S Aminomethyldihydrolipoylprotein | cytosol | 1.4.4.2 | Aliivibrio_sp._A21_bc65__testmultiplegenomes.RAST.CDS.3348 | -
ATP R glycerate 3 phosphotransferase | ATP + glyc_R -> H+ + ADP + 3-Phospho-D-glycerate | cytosol | 2.7.1.31 | Aliivibrio_sp._A21_bc65__testmultiplegenomes.RAST.CDS.2649 | -
3 Phospho D glycerate NAD plus 2 oxidoreductase | NAD+ + 3-Phospho-D-glycerate <-> H+ + NADH + 3-Phosphohydroxypyruvate | cytosol | 1.1.1.95 | Aliivibrio_sp._A21_bc65__testmultiplegenomes.RAST.CDS.2708 | -
3 Phosphoserine 2 oxoglutarate aminotransferase | 2-Oxoglutarate + O-Phospho-L-serine <-> L-Glutamate + 3-Phosphohydroxypyruvate | cytosol | 2.6.1.52 | Aliivibrio_sp._A21_bc65__testmultiplegenomes.RAST.CDS.1248 | -
ATP L homoserine O phosphotransferase | ATP + L-Homoserine -> H+ + ADP + O-Phospho-L-homoserine | cytosol | 2.7.1.39 | Aliivibrio_sp._A21_bc65__testmultiplegenomes.RAST.CDS.2697 | -
O phospho L homoserine phosphate lyase adding waterL threonine forming | H2O + O-Phospho-L-homoserine -> Phosphate + L-Threonine | cytosol | 4.2.3.1, 4.2.99.2 | Aliivibrio_sp._A21_bc65__testmultiplegenomes.RAST.CDS.2698 | -
L threonine acetaldehyde lyase glycine forming | L-Threonine <-> Acetaldehyde + Glycine | cytosol | 4.1.2.5 | Aliivibrio_sp._A21_bc65__testmultiplegenomes.RAST.CDS.3149 | -
L Allothreonine acetaldehyde lyase | L-Allo-threonine <-> Acetaldehyde + Glycine | cytosol | 4.1.2.48, 4.1.2.49, 4.1.2.5 | Aliivibrio_sp._A21_bc65__testmultiplegenomes.RAST.CDS.3149 | -
Acetyl CoA glycine C acetyltransferase | Acetyl-CoA + Glycine -> CoA + L-2-Amino-3-oxobutanoate | cytosol | 2.3.1.29 | Aliivibrio_sp._A21_bc65__testmultiplegenomes.RAST.CDS.2988 | -
L threonine NAD plus oxidoreductase | NAD+ + L-Threonine <-> H+ + NADH + L-2-Amino-3-oxobutanoate | cytosol | 1.1.1.103 | Aliivibrio_sp._A21_bc65__testmultiplegenomes.RAST.CDS.2987 | -
succinyl CoA glycine C succinyltransferase decarboxylating | H+ + Glycine + Succinyl-CoA -> CO2 + 5-Amino-4-oxopentanoate + CoA | cytosol | 2.3.1.37 | unknown gene | -
L threonine ammonia lyase 2 oxobutanoate forming | L-Threonine -> Ammonium + 2-Oxobutanoate | cytosol | 4.3.1.19 | Aliivibrio_sp._A21_bc65__testmultiplegenomes.RAST.CDS.2266 | -
aminoacetone oxygen oxidoreductasedeaminating | H2O + O2 + Aminoacetone -> Hydrogen peroxide + Ammonium + Methylglyoxal | cytosol | 1.4.3.21, 1.4.3.4 | Aliivibrio_sp._A21_bc65__testmultiplegenomes.RAST.CDS.3409 | -
R08557 | NAD+ + Choline <-> H+ + NADH + Betaine aldehyde | cytosol | 1.1.1.1 | Aliivibrio_sp._A21_bc65__testmultiplegenomes.RAST.CDS.2769 or (Aliivibrio_sp._A21_bc65__testmultiplegenomes.RAST.CDS.1228 or Aliivibrio_sp._A21_bc65__testmultiplegenomes.RAST.CDS.949) | -
p cumic alcohol NAD plus oxidoreductase | H2O + NAD+ + Betaine aldehyde -> 2 H+ + NADH + Glycine betaine | cytosol | 1.2.1.8 | Aliivibrio_sp._A21_bc65__testmultiplegenomes.RAST.CDS.2770 | -
p Cumic alcohol NADP plus oxidoreductase | H2O + NADP+ + Betaine aldehyde -> 2 H+ + NADPH + Glycine betaine | cytosol | 1.2.1.8 | Aliivibrio_sp._A21_bc65__testmultiplegenomes.RAST.CDS.2770 | -

Genes: Aliivibrio_sp._A21_bc65__testmultiplegenomes.RAST.CDS.3974, Aliivibrio_sp._A21_bc65__testmultiplegenomes.RAST.CDS.968, Aliivibrio_sp._A21_bc65__testmultiplegenomes.RAST.CDS.2266, Aliivibrio_sp._A21_bc65__testmultiplegenomes.RAST.CDS.2988, Aliivibrio_sp._A21_bc65__testmultiplegenomes.RAST.CDS.3839, Aliivibrio_sp._A21_bc65__testmultiplegenomes.RAST.CDS.2696, Aliivibrio_sp._A21_bc65__testmultiplegenomes.RAST.CDS.1633, Aliivibrio_sp._A21_bc65__testmultiplegenomes.RAST.CDS.2543, Aliivibrio_sp._A21_bc65__testmultiplegenomes.RAST.CDS.1855, Aliivibrio_sp._A21_bc65__testmultiplegenomes.RAST.CDS.1646, Aliivibrio_sp._A21_bc65__testmultiplegenomes.RAST.CDS.1854, Aliivibrio_sp._A21_bc65__testmultiplegenomes.RAST.CDS.3149, Aliivibrio_sp._A21_bc65__testmultiplegenomes.RAST.CDS.1460, Aliivibrio_sp._A21_bc65__testmultiplegenomes.RAST.CDS.2418, Aliivibrio_sp._A21_bc65__testmultiplegenomes.RAST.CDS.2987, Aliivibrio_sp._A21_bc65__testmultiplegenomes.RAST.CDS.2698, Aliivibrio_sp._A21_bc65__testmultiplegenomes.RAST.CDS.2708, Aliivibrio_sp._A21_bc65__testmultiplegenomes.RAST.CDS.2649, Aliivibrio_sp._A21_bc65__testmultiplegenomes.RAST.CDS.2697, Aliivibrio_sp._A21_bc65__testmultiplegenomes.RAST.CDS.402, Aliivibrio_sp._A21_bc65__testmultiplegenomes.RAST.CDS.303, Aliivibrio_sp._A21_bc65__testmultiplegenomes.RAST.CDS.3409, Aliivibrio_sp._A21_bc65__testmultiplegenomes.RAST.CDS.2770, Aliivibrio_sp._A21_bc65__testmultiplegenomes.RAST.CDS.1115, Aliivibrio_sp._A21_bc65__testmultiplegenomes.RAST.CDS.1116, Aliivibrio_sp._A21_bc65__testmultiplegenomes.RAST.CDS.1248, Aliivibrio_sp._A21_bc65__testmultiplegenomes.RAST.CDS.3348, Aliivibrio_sp._A21_bc65__testmultiplegenomes.RAST.CDS.2507, Aliivibrio_sp._A21_bc65__testmultiplegenomes.RAST.CDS.3344, Aliivibrio_sp._A21_bc65__testmultiplegenomes.RAST.CDS.3347, Aliivibrio_sp._A21_bc65__testmultiplegenomes.RAST.CDS.2769, Aliivibrio_sp._A21_bc65__testmultiplegenomes.RAST.CDS.1228, Aliivibrio_sp._A21_bc65__testmultiplegenomes.RAST.CDS.949

Subsystem: Glycine, serine and threonine metabolism